One subsystem of Path2Models BMID000000140859, a genome-scale metabolic model of Tannerella forsythia (strain ATCC 43037 / JCM 10827 / FDC 338): 25 reactions and 44 genes.
The model assigns no subsystems; reactions are grouped by the KEGG pathway of their KEGG reaction, so a group may be only a fragment of its pathway. Arrows are two-way because the pipeline did not curate directions.

1. 10-Formyltetrahydrofolate:L-methionyl-tRNA N-formyltransferase, EC 2.1.2.9
   (6S)-5,6,7,8-tetrahydrofolate + N-formylmethionyl-tRNA(fMet) ⇌ 10-formyltetrahydrofolate(2-) + Met-tRNA(Met)  (intracellular)
   Genes: fmt [BFO_1736]
   KEGG R03940

2. L-Methionine:tRNAMet ligase (AMP-forming), EC 6.1.1.10
   H(+) + diphosphate(3-) + AMP + Met-tRNA(Met) ⇌ ATP + L-methionine zwitterion + tRNA(Met)  (intracellular)
   Genes: metG [BFO_0925] or MetaCyc_GHRQ_924_MONOMER
   KEGG R03659

3. L-Cysteine:tRNA(Cys) ligase (AMP-forming), EC 6.1.1.16
   H(+) + ATP + L-cysteine zwitterion + tRNA(Cys) ⇌ diphosphate(3-) + AMP + L-cysteinyl-tRNA(Cys)  (intracellular)
   Genes: cysS [BFO_1307] or MetaCyc_GHRQ_1305_MONOMER
   KEGG R03650

4. L-glutamate:tRNA(Glu) ligase (AMP-forming), EC 6.1.1.17, 6.1.1.24
   ATP + L-glutamate + tRNA(Glu) ⇌ diphosphate(3-) + AMP + L-glutamyl-tRNA(Glu)  (intracellular)
   Genes: gltX [BFO_1930] or MetaCyc_GHRQ_1925_MONOMER
   KEGG R05578

5. Glu-tRNA(Gln):L-glutamine amido-ligase(ADP-forming), EC 6.3.5.7
   H2O + ATP + L-glutamine zwitterion + L-glutamyl-tRNA(Glu) ⇌ 2 H(+) + ADP + L-glutamate + Gln-tRNA(Gln) + phosphate  (intracellular)
   Genes: MetaCyc_GHRQ_183_MONOMER
   KEGG R03905

6. L-Glutamine:tRNA(Gln) ligase (AMP-forming), EC 6.1.1.18
   H(+) + diphosphate(3-) + AMP + Gln-tRNA(Gln) ⇌ ATP + L-glutamine zwitterion + tRNA(Gln)  (intracellular)
   Genes: BFO_RS11705 [BFO_2841] or MetaCyc_GHRQ_1925_MONOMER or MetaCyc_GHRQ_2690_MONOMER
   KEGG R03652

7. L-Glutamate:tRNA(Gln) ligase (AMP-forming), EC 6.1.1.24
   H(+) + ATP + tRNA(Gln) + L-glutamate ⇌ diphosphate(3-) + AMP + L-glutamyl-tRNA(Glu)  (intracellular)
   Genes: MetaCyc_GHRQ_1925_MONOMER
   KEGG R03651

8. L-Isoleucine:tRNA(Ile) ligase (AMP-forming), EC 6.1.1.5
   H(+) + diphosphate(3-) + AMP + L-isoleucyl-tRNA(Ile) ⇌ L-isoleucine zwitterion + ATP + tRNA(Ile)  (intracellular)
   Genes: ileS [BFO_2936] or MetaCyc_GHRQ_2785_MONOMER
   KEGG R03656

9. L-Asparagine:tRNA(Asn) ligase (AMP-forming), EC 6.1.1.22
   H(+) + diphosphate(3-) + AMP + Asn-tRNA(Asn) ⇌ L-asparagine zwitterion + ATP + tRNA(Asn)  (intracellular)
   Genes: asnS [BFO_0118] or MetaCyc_GHRQ_117_MONOMER
   KEGG R03648

10. L-Aspartate:tRNAAsp ligase (AMP-forming), EC 6.1.1.-, 6.1.1.23
   ATP + L-aspartate(1-) + tRNA(Asn) ⇌ diphosphate(3-) + AMP + L-aspartyl-tRNA(Asn)  (intracellular)
   Genes: MetaCyc_GHRQ_2543_MONOMER
   KEGG R03647

11. L-Aspartate:tRNA(Asp) ligase (AMP-forming), EC 6.1.1.12, 6.1.1.23
   ATP + L-aspartate(1-) + tRNA(Asp) ⇌ diphosphate(3-) + AMP + L-aspartyl-tRNA(Asn)  (intracellular)
   Genes: aspS [BFO_2694] or MetaCyc_GHRQ_2543_MONOMER
   KEGG R05577

12. L-Histidine:tRNA(His) ligase (AMP-forming), EC 6.1.1.21
   H(+) + diphosphate(3-) + AMP + L-histidyl-tRNA(His) ⇌ L-histidine zwitterion + ATP + tRNA(His)  (intracellular)
   Genes: hisS [BFO_1528] or MetaCyc_GHRQ_1524_MONOMER
   KEGG R03655

13. L-Phenylalanine:tRNA(Ala) ligase (AMP-forming), EC 6.1.1.20
   H(+) + diphosphate(3-) + AMP + L-phenylalanyl-tRNA(Phe) ⇌ ATP + tRNA(Phe) + L-phenylalanine  (intracellular)
   Genes: pheS [BFO_1743] or pheT [BFO_1876] or MetaCyc_GHRQ_1738_MONOMER or MetaCyc_GHRQ_1871_MONOMER
   KEGG R03660

14. L-Arginine:tRNA(Arg) ligase (AMP-forming), EC 6.1.1.19
   2 H(+) + diphosphate(3-) + AMP + Arg-tRNA(Arg) ⇌ ATP + L-argininium(1+) + tRNA(Arg)  (intracellular)
   Genes: argS [BFO_1640] or MetaCyc_GHRQ_1635_MONOMER
   KEGG R03646

15. glycine:tRNA(Gly) ligase (AMP-forming), EC 6.1.1.14
   H(+) + diphosphate(3-) + AMP + glycyl-tRNA(Gly) ⇌ glycine + ATP + tRNA(Gly)  (intracellular)
   Genes: BFO_RS05275 [BFO_1215] or MetaCyc_GHRQ_1213_MONOMER
   KEGG R03654

16. L-Serine:tRNA(Ser) ligase (AMP-forming), EC 6.1.1.11
   H(+) + diphosphate(3-) + AMP + L-seryl-tRNA(Ser) ⇌ ATP + L-serine + tRNA(Ser)  (intracellular)
   Genes: serS [BFO_1886] or MetaCyc_GHRQ_1881_MONOMER
   KEGG R03662

17. L-serine:tRNASec ligase (AMP-forming), EC 6.1.1.11
   H(+) + ATP + L-serine + tRNA(Sec) ⇌ diphosphate(3-) + AMP + L-seryl-tRNA(Sec)  (intracellular)
   Genes: serS [BFO_1886] or MetaCyc_GHRQ_1881_MONOMER
   KEGG R08218

18. L-Valine:tRNAVal ligase (AMP-forming), EC 6.1.1.9
   H(+) + diphosphate(3-) + AMP + L-valyl-tRNA(Val) ⇌ L-valine zwitterion + ATP + tRNA(Val)  (intracellular)
   Genes: BFO_RS07180 [BFO_1643] or MetaCyc_GHRQ_1638_MONOMER
   KEGG R03665

19. L-Alanine:tRNA(Ala) ligase (AMP-forming), EC 6.1.1.7
   H(+) + diphosphate(3-) + AMP + Ala-tRNA(Ala) ⇌ ATP + L-alanine zwitterion + tRNA(Ala)  (intracellular)
   Genes: alaS [BFO_0755] or MetaCyc_GHRQ_754_MONOMER
   KEGG R03038

20. L-Lysine:tRNALys ligase (AMP-forming), EC 6.1.1.6
   H(+) + ATP + L-lysinium(1+) + MNXM95609 ⇌ diphosphate(3-) + AMP + L-lysyl-tRNA(Lys)  (intracellular)
   Genes: lysS [BFO_3356] or MetaCyc_GHRQ_3200_MONOMER
   KEGG R03658

21. L-Leucine:tRNA(Leu) ligase (AMP-forming), EC 6.1.1.4
   H(+) + diphosphate(3-) + AMP + Leu-tRNA(Leu) ⇌ L-leucine zwitterion + ATP + tRNA(Leu)  (intracellular)
   Genes: leuS [BFO_0942] or MetaCyc_GHRQ_941_MONOMER
   KEGG R03657

22. L-Threonine:tRNA(Thr) ligase (AMP-forming), EC 6.1.1.3
   H(+) + diphosphate(3-) + AMP + L-threonyl-tRNA(Thr) ⇌ L-threonine zwitterion + ATP + tRNA(Thr)  (intracellular)
   Genes: thrS [BFO_2541] or MetaCyc_GHRQ_2391_MONOMER
   KEGG R03663

23. L-Tryptophan -tRNA(Trp) ligase (AMP-forming), EC 6.1.1.2
   H(+) + diphosphate(3-) + AMP + L-tryptophyl-tRNA(Trp) ⇌ ATP + tRNA(Trp) + L-tryptophan zwitterion  (intracellular)
   Genes: trpS [BFO_0512] or MetaCyc_GHRQ_511_MONOMER
   KEGG R03664

24. L-Tyrosine:tRNA(Tyr) ligase (AMP-forming), EC 6.1.1.1
   H(+) + diphosphate(3-) + AMP + L-tyrosyl-tRNA(Tyr) ⇌ ATP + L-tyrosine zwitterion + tRNA(Tyr)  (intracellular)
   Genes: tyrS [BFO_0481] or MetaCyc_GHRQ_480_MONOMER
   KEGG R02918

25. L-proline:tRNA(Pro) ligase (AMP-forming), EC 6.1.1.15
   H(+) + diphosphate(3-) + AMP + L-prolyl-tRNA(Pro) ⇌ L-proline + ATP + tRNA(Pro)  (intracellular)
   Genes: proS [BFO_0220] or MetaCyc_GHRQ_219_MONOMER
   KEGG R03661

Subsystem: Aminoacyl-tRNA biosynthesis